GCA_003697165.2 (dienerlab/2026_strain_course): pyruvate fermentation to butanol I
Organism: an organism or community that the file does not name
52 reactions and 23 genes.

1. Ethanol:NADP+ oxidoreductase, EC 1.1.1.2
   NADP + Ethanol <-> H+ + NADPH + Acetaldehyde  (cytosol)
   Genes: CP033092_2_1006 or CP033092_2_115 or CP033092_2_1361 or CP033092_2_2107 or CP033092_2_2599 or CP033092_2_3454 or CP033092_2_3566 or CP033092_2_3928 or CP033092_2_4081 or CP033092_2_701 or CP033092_2_702 or CP033092_2_710
   KEGG R00746; MetaNetX MNXR95726

2. Succinyl-CoA:acetyl-CoA C-acyltransferase, EC 2.3.1.16, 2.3.1.9
   CoA + 3-Oxoadipyl-CoA -> Acetyl-CoA + Succinyl-CoA  (cytosol)
   Genes: CP033092_2_1500 or CP033092_2_1614 or CP033092_2_4437 or CP033092_2_934
   KEGG R00829; MetaNetX MNXR94967

3. Acetyl-CoA:acetyl-CoA C-acetyltransferase, EC 2.3.1.16, 2.3.1.9
   2 Acetyl-CoA <-> CoA + Acetoacetyl-CoA  (cytosol)
   Genes: CP033092_2_1500 or CP033092_2_1614 or CP033092_2_4437 or CP033092_2_934
   KEGG R00238; MetaNetX MNXR95194

4. (S)-3-Hydroxybutanoyl-CoA:NAD+ oxidoreductase, EC 1.1.1.35
   NAD + (S)-3-Hydroxybutyryl-CoA <-> H+ + NADH + Acetoacetyl-CoA  (cytosol)
   Genes: CP033092_2_1501 or CP033092_2_4436
   KEGG R01975; MetaNetX MNXR100541

5. acetyl-CoA:propanoyl-CoA 2-C-acetyltransferase, EC 2.3.1.16, 2.3.1.9
   Acetyl-CoA + Propionyl-CoA <-> CoA + 2-Methylacetoacetyl-CoA  (cytosol)
   Genes: CP033092_2_1500 or CP033092_2_1614 or CP033092_2_4437 or CP033092_2_934
   KEGG R00927; MetaNetX MNXR95195

6. butanoyl-CoA:acetyl-CoA C-butanoyltransferase, EC 2.3.1.16, 2.3.1.9
   Acetyl-CoA + Butyryl-CoA <-> CoA + 3-Oxohexanoyl-CoA  (cytosol)
   Genes: CP033092_2_1500 or CP033092_2_1614 or CP033092_2_4437 or CP033092_2_934
   KEGG R01177; MetaNetX MNXR95196

7. (S)-Hydroxyhexanoyl-CoA:NAD+ oxidoreductase, EC 1.1.1.35
   NAD + (S)-Hydroxyhexanoyl-CoA <-> H+ + NADH + 3-Oxohexanoyl-CoA  (cytosol)
   Genes: CP033092_2_1501 or CP033092_2_4436
   KEGG R04748; MetaNetX MNXR100543

8. Octanoyl-CoA:acetyl-CoA C-acyltransferase, EC 2.3.1.16, 2.3.1.9
   Acetyl-CoA + Octanoyl-CoA <-> CoA + 3-Oxodecanoyl-CoA  (cytosol)
   Genes: CP033092_2_1500 or CP033092_2_1614 or CP033092_2_4437 or CP033092_2_934
   KEGG R03778; MetaNetX MNXR95198

9. (S)-Hydroxydecanoyl-CoA:NAD+ oxidoreductase, EC 1.1.1.35
   NAD + (S)-Hydroxydecanoyl-CoA <-> H+ + NADH + 3-Oxodecanoyl-CoA  (cytosol)
   Genes: CP033092_2_1501 or CP033092_2_4436
   KEGG R04743; MetaNetX MNXR100545

10. myristoyl-CoA:acetylCoA C-myristoyltransferase, EC 2.3.1.16, 2.3.1.9
   Acetyl-CoA + Myristoyl-CoA <-> CoA + 3-Oxopalmitoyl-CoA  (cytosol)
   Genes: CP033092_2_1500 or CP033092_2_1614 or CP033092_2_4437 or CP033092_2_934
   KEGG R03991; MetaNetX MNXR95203

11. (S)-3-Hydroxyhexadecanoyl-CoA:NAD+ oxidoreductase, EC 1.1.1.35
   NAD + (S)-3-Hydroxyhexadecanoyl-CoA <-> H+ + NADH + 3-Oxopalmitoyl-CoA  (cytosol)
   Genes: CP033092_2_1501 or CP033092_2_4436
   KEGG R04737; MetaNetX MNXR100548

12. Decanoyl-CoA:acetyl-CoA C-acyltransferase, EC 2.3.1.16, 2.3.1.9
   Acetyl-CoA + Decanoyl-CoA <-> CoA + 3-Oxododecanoyl-CoA  (cytosol)
   Genes: CP033092_2_1500 or CP033092_2_1614 or CP033092_2_4437 or CP033092_2_934
   KEGG R04742; MetaNetX MNXR95200

13. (S)-3-Hydroxydodecanoyl-CoA:NAD+ oxidoreductase, EC 1.1.1.35
   NAD + (S)-3-Hydroxydodecanoyl-CoA <-> H+ + NADH + 3-Oxododecanoyl-CoA  (cytosol)
   Genes: CP033092_2_1501 or CP033092_2_4436
   KEGG R04741; MetaNetX MNXR100546

14. Hexanoyl-CoA:acetyl-CoA C-acyltransferase, EC 2.3.1.16, 2.3.1.9
   Acetyl-CoA + Hexanoyl-CoA <-> CoA + 3-Oxooctanoyl-CoA  (cytosol)
   Genes: CP033092_2_1500 or CP033092_2_1614 or CP033092_2_4437 or CP033092_2_934
   KEGG R04747; MetaNetX MNXR109092

15. (S)-Hydroxyoctanoyl-CoA:NAD+ oxidoreductase, EC 1.1.1.35
   NAD + (S)-Hydroxyoctanoyl-CoA <-> H+ + NADH + 3-Oxooctanoyl-CoA  (cytosol)
   Genes: CP033092_2_1501 or CP033092_2_4436
   KEGG R04745; MetaNetX MNXR100544

16. rxn03796, EC 2.3.1.16, 2.3.1.9
   CoA + Benzoyl acetyl-CoA <-> H+ + Acetyl-CoA + Benzoyl-CoA  (cytosol)
   Genes: CP033092_2_1500 or CP033092_2_1614 or CP033092_2_4437 or CP033092_2_934
   KEGG R05506; MetaNetX MNXR109642

17. Acyl-CoA:acetyl-CoA C-acyltransferase, EC 2.3.1.16, 2.3.1.9
   Acetyl-CoA + Acyl-CoA <-> CoA + 3-Oxoacyl-CoA  (cytosol)
   Genes: CP033092_2_1500 or CP033092_2_1614 or CP033092_2_4437 or CP033092_2_934
   KEGG R00391; MetaNetX MNXR100928

18. (3S)-3-Hydroxyacyl-CoA:NAD+ oxidoreductase, EC 1.1.1.35
   NAD + (S)-3-Hydroxyacyl-CoA <-> H+ + NADH + 3-Oxoacyl-CoA  (cytosol)
   Genes: CP033092_2_1501 or CP033092_2_4436
   KEGG R01778; MetaNetX MNXR100551

19. pyruvate ferredoxin oxidoreductase, EC 1.2.7.1
   H+ + CO2 + Acetyl-CoA + 2 Reducedferredoxin <-> Pyruvate + CoA + 2 Oxidizedferredoxin  (cytosol)

20. Lauroyl-CoA:acetyl-CoA C-acyltransferase, EC 2.3.1.16, 2.3.1.9
   Acetyl-CoA + Lauroyl-CoA <-> CoA + 3-Oxotetradecanoyl-CoA  (cytosol)
   Genes: CP033092_2_1500 or CP033092_2_1614 or CP033092_2_4437 or CP033092_2_934
   KEGG R03858; MetaNetX MNXR95201

21. (S)-3-Hydroxytetradecanoyl-CoA:NAD+ oxidoreductase, EC 1.1.1.35
   H+ + NADH + 3-Oxotetradecanoyl-CoA -> NAD + (S)-3-Hydroxytetradecanoyl-CoA  (cytosol)
   Genes: CP033092_2_1501 or CP033092_2_4436
   KEGG R04739; MetaNetX MNXR100547

22. rxn07681, EC 2.3.1.16, 2.3.1.9
   Acetyl-CoA + OPC6-CoA <-> CoA + 3-Oxo-OPC8-CoA  (cytosol)
   Genes: CP033092_2_1500 or CP033092_2_1614 or CP033092_2_4437 or CP033092_2_934
   KEGG R07891; MetaNetX MNXR111474

23. rxn07680, EC 1.1.1.35
   NAD + 3-Hydroxy-OPC8-CoA <-> H+ + NADH + 3-Oxo-OPC8-CoA  (cytosol)
   Genes: CP033092_2_1501 or CP033092_2_4436
   KEGG R07890; MetaNetX MNXR111473

24. rxn07685, EC 2.3.1.16, 2.3.1.9
   Acetyl-CoA + OPC4-CoA <-> CoA + 3-Oxo-OPC6-CoA  (cytosol)
   Genes: CP033092_2_1500 or CP033092_2_1614 or CP033092_2_4437 or CP033092_2_934
   KEGG R07895; MetaNetX MNXR111478

25. rxn07684, EC 1.1.1.35
   NAD + 3-Hydroxy-OPC6-CoA <-> H+ + NADH + 3-Oxo-OPC6-CoA  (cytosol)
   Genes: CP033092_2_1501 or CP033092_2_4436
   KEGG R07894; MetaNetX MNXR111477

26. rxn07689, EC 2.3.1.16, 2.3.1.9
   Acetyl-CoA + (+)-7-Isojasmonic acid CoA <-> CoA + 3-Oxo-OPC4-CoA  (cytosol)
   Genes: CP033092_2_1500 or CP033092_2_1614 or CP033092_2_4437 or CP033092_2_934
   KEGG R07899; MetaNetX MNXR111482

27. rxn07688, EC 1.1.1.35
   NAD + 3-Hydroxy-OPC4-CoA <-> H+ + NADH + 3-Oxo-OPC4-CoA  (cytosol)
   Genes: CP033092_2_1501 or CP033092_2_4436
   KEGG R07898; MetaNetX MNXR111481

28. rxn07727, EC 2.3.1.16, 2.3.1.9
   Acetyl-CoA + (4Z,7Z,10Z,13Z,16Z,19Z)-Docosahexaenoyl-CoA <-> CoA + (6Z,9Z,12Z,15Z,18Z,21Z)-3-Oxotetracosahexa-6,9,12,15,18,21-enoyl-CoA  (cytosol)
   Genes: CP033092_2_1500 or CP033092_2_1614 or CP033092_2_4437 or CP033092_2_934
   KEGG R07937; MetaNetX MNXR111520

29. rxn07743, EC 2.3.1.16, 2.3.1.9
   Acetyl-CoA + (4Z,7Z,10Z,13Z,16Z)-Docosapentaenoyl-CoA <-> CoA + (6Z,9Z,12Z,15Z,18Z)-3-Oxotetracosapenta-6,9,12,15,18-enoyl-CoA  (cytosol)
   Genes: CP033092_2_1500 or CP033092_2_1614 or CP033092_2_4437 or CP033092_2_934
   KEGG R07953; MetaNetX MNXR111536

30. 7-methyl-3-oxo-6-octenoyl-CoA:acetyl-CoA C-acyltransferase, EC 2.3.1.16, 2.3.1.9
   CoA + 7-Methyl-3-oxo-6-octenoyl-CoA <-> Acetyl-CoA + 5-Methylhex-4-enoyl-CoA  (cytosol)
   Genes: CP033092_2_1500 or CP033092_2_1614 or CP033092_2_4437 or CP033092_2_934
   KEGG R08091; MetaNetX MNXR111670

31. 3-methylcrotonyl-CoA:acetyl-CoA C-acyltransferase, EC 2.3.1.16, 2.3.1.9
   CoA + 5-Methyl-3-oxo-4-hexenoyl-CoA <-> H+ + Acetyl-CoA + Dimethylacryloyl-CoA  (cytosol)
   Genes: CP033092_2_1500 or CP033092_2_1614 or CP033092_2_4437 or CP033092_2_934
   KEGG R08095; MetaNetX MNXR111674

32. Glycerol:NADP+ oxidoreductase, EC 1.1.1.21
   NADP + Glycerol <-> H+ + NADPH + D-Glyceraldehyde  (cytosol)
   Genes: CP033092_2_1006 or CP033092_2_115 or CP033092_2_1361 or CP033092_2_2107 or CP033092_2_2599 or CP033092_2_3381 or CP033092_2_3454 or CP033092_2_3486 or CP033092_2_3489 or CP033092_2_3566 or CP033092_2_3928 or CP033092_2_4081 or CP033092_2_701 or CP033092_2_702 or CP033092_2_710
   KEGG R01041; MetaNetX MNXR95711

33. butanal:NAD+ oxidoreductase (CoA-acylating), EC 1.2.1.10
   NAD + CoA + Butanal <-> H+ + NADH + Butyryl-CoA  (cytosol)
   Genes: CP033092_2_1359 or CP033092_2_2599
   KEGG R01172; MetaNetX MNXR96320

34. butanal:NADP+ oxidoreductase (CoA-acylating), EC 1.2.1.57
   NADP + CoA + Butanal <-> H+ + NADPH + Butyryl-CoA  (cytosol)
   Genes: CP033092_2_2599
   KEGG R01173; MetaNetX MNXR106851

35. (R)-Mevalonate:NADP+ oxidoreductase, EC 1.1.1.2
   NADPH + Mevaldate -> NADP + Mevalonic acid  (cytosol)
   Genes: CP033092_2_1006 or CP033092_2_115 or CP033092_2_1361 or CP033092_2_2107 or CP033092_2_2599 or CP033092_2_3454 or CP033092_2_3566 or CP033092_2_3928 or CP033092_2_4081 or CP033092_2_701 or CP033092_2_702 or CP033092_2_710
   KEGG R02247; MetaNetX MNXR107404

36. indole-3-ethanol:NADP+ oxidoreductase, EC 1.1.1.2
   NADP + Tryptophol <-> H+ + NADPH + Indoleacetaldehyde  (cytosol)
   Genes: CP033092_2_1006 or CP033092_2_115 or CP033092_2_1361 or CP033092_2_2107 or CP033092_2_2599 or CP033092_2_3454 or CP033092_2_3566 or CP033092_2_3928 or CP033092_2_4081 or CP033092_2_701 or CP033092_2_702 or CP033092_2_710
   KEGG R02680; MetaNetX MNXR107662

37. (S)-3-Hydroxybutanoyl-CoA hydro-lyase, EC 4.2.1.55
   (S)-3-Hydroxybutyryl-CoA <-> H2O + Crotonyl-CoA  (cytosol)
   Genes: CP033092_2_3981
   KEGG R03026; MetaNetX MNXR97883

38. (3R)-3-Hydroxybutanoyl-CoA hydro-lyase, EC 4.2.1.55
   (R)-3-Hydroxybutanoyl-CoA <-> H2O + Crotonyl-CoA  (cytosol)
   Genes: CP033092_2_3981
   KEGG R03027; MetaNetX MNXR107898

39. rxn03874, EC 4.2.1.55
   H2O + H+ + Crotonyl-CoA <-> 3-Hydroxybutanoyl-CoA  (cytosol)
   Genes: CP033092_2_3981
   KEGG R05595; MetaNetX MNXR109706

40. rxn02527, EC 1.1.1.-
   H+ + NADH + Butanal <-> NAD + n-Butanol  (cytosol)
   Genes: CP033092_2_1006 or CP033092_2_115 or CP033092_2_1361 or CP033092_2_2599 or CP033092_2_4081 or CP033092_2_702
   KEGG R03544; MetaNetX MNXR95728

41. rxn02528, EC 1.1.1.2
   H+ + NADPH + Butanal <-> NADP + n-Butanol  (cytosol)
   Genes: CP033092_2_1006 or CP033092_2_115 or CP033092_2_1361 or CP033092_2_2107 or CP033092_2_2599 or CP033092_2_3454 or CP033092_2_3566 or CP033092_2_3928 or CP033092_2_4081 or CP033092_2_701 or CP033092_2_702 or CP033092_2_710
   KEGG R03545; MetaNetX MNXR95729

42. 3alpha,7alpha,24-trihydroxy-5beta-cholestanoyl-CoA:NAD+ oxidoreductase, EC 1.1.1.35
   NAD + 3alpha,7alpha,24-Trihydroxy-5beta-cholestanoyl-CoA <-> H+ + NADH + 3alpha,7alpha-Dihydroxy-5beta-24-oxocholestanoyl-CoA  (cytosol)
   Genes: CP033092_2_1501 or CP033092_2_4436
   KEGG R04810; MetaNetX MNXR109134

43. acetyl-CoA C-acyltransferase, putative / 3-ketoacyl-CoA thiolase, putative, EC 2.3.1.16, 2.3.1.9
   CoA + 3alpha,7alpha-Dihydroxy-5beta-24-oxocholestanoyl-CoA -> Propionyl-CoA + Chenodeoxyglycocholoyl-CoA  (cytosol)
   Genes: CP033092_2_1500 or CP033092_2_1614 or CP033092_2_4437 or CP033092_2_934

44. 3alpha,7alpha,12alpha,24-tetrahydroxy-5beta-cholestanoyl-CoA:NAD+ oxidoreductase, EC 1.1.1.35
   NAD + 3alpha,7alpha,12alpha,24-Tetrahydroxy-5beta-cholestanoyl-CoA <-> H+ + NADH + 3alpha,7alpha,12alpha-Trihydroxy-5beta-24-oxocholestanoyl-CoA  (cytosol)
   Genes: CP033092_2_1501 or CP033092_2_4436
   KEGG R04812; MetaNetX MNXR109136

45. 3alpha,7alpha,12alpha,24-tetrahydroxy-5beta-cholestanoyl-CoA:NAD+ oxidoreductase, EC 1.1.1.35
   NAD + (24R,25R)-3alpha,7alpha,12alpha,24-Tetrahydroxy-5beta-cholestan-26- oyl-CoA <-> H+ + NADH + 3alpha,7alpha,12alpha-Trihydroxy-5beta-24-oxocholestanoyl-CoA  (cytosol)
   Genes: CP033092_2_1501 or CP033092_2_4436

46. 6-Hydroxyhexanoate:NADP+ oxidoreductase, EC 1.1.1.2
   NADP + 6-Hydroxyhexanoate <-> H+ + NADPH + 6-Oxohexanoate  (cytosol)
   Genes: CP033092_2_1006 or CP033092_2_115 or CP033092_2_1361 or CP033092_2_2107 or CP033092_2_2599 or CP033092_2_3454 or CP033092_2_3566 or CP033092_2_3928 or CP033092_2_4081 or CP033092_2_701 or CP033092_2_702 or CP033092_2_710
   KEGG R05231; MetaNetX MNXR109407

47. (3S)-3-Hydroxyacyl-CoA:NAD+ oxidoreductase, EC 1.1.1.35
   NAD + (Hydroxymethylphenyl)succinyl-CoA <-> H+ + NADH + Benzoylsuccinyl-CoA  (cytosol)
   Genes: CP033092_2_1501 or CP033092_2_4436
   KEGG R05575; MetaNetX MNXR109693

48. (S)-3-hydroxyacyl-CoA:NAD+ oxidoreductase, EC 1.1.1.35
   H+ + NADH + 3-Oxoadipyl-CoA -> NAD + (3S)-3-Hydroxyadipyl-CoA  (cytosol)
   Genes: CP033092_2_1501 or CP033092_2_4436
   KEGG R06941; MetaNetX MNXR100555

49. 3-hydroxy-5-methylhex-4-enoyl-CoA:NAD+ oxidoreductase, EC 1.1.1.35
   NAD + 3-Hydroxy-5-methylhex-4-enoyl-CoA <-> H+ + NADH + 5-Methyl-3-oxo-4-hexenoyl-CoA  (cytosol)
   Genes: CP033092_2_1501 or CP033092_2_4436
   KEGG R08094; MetaNetX MNXR111673

50. 3-hydroxyacyl-CoA dehydrogenase (3-oxooctadecanoyl-CoA), EC 1.1.1.35
   NAD + (S)-3-Hydroxyoctadecanoyl-CoA -> H+ + NADH + 3-Oxostearoyl-CoA  (cytosol)
   Genes: CP033092_2_1501 or CP033092_2_4436

51. 3-ketoacyl-CoA thiolase, EC 2.3.1.16, 2.3.1.9
   CoA + 3-Oxostearoyl-CoA -> H+ + Acetyl-CoA + Palmitoyl-CoA  (cytosol)
   Genes: CP033092_2_1500 or CP033092_2_1614 or CP033092_2_4437 or CP033092_2_934

52. 3-Hydroxy-2-methylpropanoate:NAD+ oxidoreductase, EC 1.1.1.35
   NAD + (2R)-3-hydroxy-2-methylpropanoate <-> H+ + NADH + (2S)-2-methyl-3-oxopropanoate  (cytosol)
   Genes: CP033092_2_1501 or CP033092_2_4436

Genes: CP033092_2_1500, CP033092_2_1614, CP033092_2_4437, CP033092_2_934, CP033092_2_1006, CP033092_2_115, CP033092_2_1361, CP033092_2_2107, CP033092_2_2599, CP033092_2_3454, CP033092_2_3566, CP033092_2_3928, CP033092_2_4081, CP033092_2_701, CP033092_2_702, CP033092_2_710, CP033092_2_3381, CP033092_2_3486, CP033092_2_3489, CP033092_2_1359, CP033092_2_1501, CP033092_2_4436, CP033092_2_3981